AGORA2 Helicobacter pylori GAM260Bi: Fructose and mannose metabolism
Organism: Helicobacter pylori GAM260Bi
9 reactions and 11 genes.
Reactions are grouped by the subsystem they have in other AGORA2 strains.

reaction | equation | compartment | EC | gene rule | PMID
Mannose-1-Phosphate Guanylyltransferase (GDP) | GDP + proton + D-Mannose 1-phosphate → GDP-alpha-D-mannose(2-) + hydrogenphosphate | cytoplasm | 2.7.7.22 | HMPREF1417_RS03370 or HMPREF1417_RS03370 | -
GDP-D-Mannose Dehydratase | GDP-alpha-D-mannose(2-) → GDP-4-dehydro-6-deoxy-alpha-D-mannose(2-) + Water | cytoplasm | 4.2.1.47 | WP_025448050.1 or HMPREF1417_RS03375 | -
GDP-L-Fucose Synthase | GDP-4-dehydro-6-deoxy-alpha-D-mannose(2-) + proton + Nicotinamide adenine dinucleotide phosphate - reduced → GDP-L-fucose(2-) + Nicotinamide adenine dinucleotide phosphate | cytoplasm | 1.1.1.271 | HMPREF1417_RS03380 | -
Phosphomannomutase | D-Mannose 1-phosphate ⇌ D-Mannose 6-phosphate | cytoplasm | 5.4.2.8 | HMPREF1417_RS05145 | -
Mannose-6-Phosphate Isomerase | D-Mannose 6-phosphate ⇌ D-Fructose 6-phosphate | cytoplasm | 5.3.1.8 | HMPREF1417_RS03370 | -
salicylaldehyde:NAD+ oxidoreductase | Water + Nicotinamide adenine dinucleotide + Salicylaldehyde ⇌ 2 proton + Nicotinamide adenine dinucleotide - reduced + Salicylic acid, o-Hydroxybenzoic acid | cytoplasm | - | HMPREF1417_RS09700 or WP_001953901.1 | -
xylose isomerase | D-glucose ⇌ D-Fructose | cytoplasm | 5.3.1.5 | WP_001953356.1 or HMPREF1417_RS05650 | -
Ketohexokinase | ATP + D-Fructose → ADP + D-Fructose 1-phosphate + proton | cytoplasm | 2.7.1.3 | WP_001939823.1 | -
D-Fructose 1-Phosphate D-Glyceraldehyde-3-Phosphate-Lyase | D-Fructose 1-phosphate ⇌ Dihydroxyacetone phosphate + D-Glyceraldehyde | cytoplasm | 4.1.2.13 | HMPREF1417_RS09425 | -

Genes: HMPREF1417_RS09425, HMPREF1417_RS03380, WP_025448050.1, HMPREF1417_RS03375, WP_001939823.1, HMPREF1417_RS03370, HMPREF1417_RS05145, HMPREF1417_RS09700, WP_001953901.1, WP_001953356.1, HMPREF1417_RS05650